bin26_SPAdes_re-assembly_contigs.fa_assembly.RAST.mdl (vicru93/Community-scale-metabolic-modelling-in-AD): Pyruvate metabolism
Organism: an organism or community that the file does not name
5 reactions and 16 genes.
The model file names no subsystems; reactions are grouped by the subsystem or pathway that their identifiers have in BiGG, VMH, KEGG or MetaCyc, so a group may be only a fragment of its pathway.

- Oxaloacetate + H+ => CO2 + Pyruvate in the cytosol. oxaloacetate carboxy-lyase (pyruvate-forming) (EC 1.1.1.38, 4.1.1.112, 1.1.1.40, 4.1.1.3), encoded by bin26_SPAdes_re-assembly_contigs.fa_assembly.RAST.CDS.1345 and bin26_SPAdes_re-assembly_contigs.fa_assembly.RAST.CDS.1345_mRNA.
- NAD + D-Lactate <=> NADH + Pyruvate + H+ in the cytosol. (R)-Lactate:NAD+ oxidoreductase (EC 1.1.1.28), encoded by bin26_SPAdes_re-assembly_contigs.fa_assembly.RAST.CDS.1322_mRNA and bin26_SPAdes_re-assembly_contigs.fa_assembly.RAST.CDS.1322.
- ATP + Phosphate + Pyruvate => PPi + AMP + Phosphoenolpyruvate + 2 H+ in the cytosol. ATP:pyruvate,phosphate phosphotransferase (EC 2.7.9.1), encoded by bin26_SPAdes_re-assembly_contigs.fa_assembly.RAST.CDS.741_mRNA and bin26_SPAdes_re-assembly_contigs.fa_assembly.RAST.CDS.741.
- CoA + Pyruvate => Acetyl-CoA + Formate in the cytosol. Acetyl-CoA:formate C-acetyltransferase (EC 2.3.1.54), encoded by bin26_SPAdes_re-assembly_contigs.fa_assembly.RAST.CDS.1276_mRNA and bin26_SPAdes_re-assembly_contigs.fa_assembly.RAST.CDS.818 and bin26_SPAdes_re-assembly_contigs.fa_assembly.RAST.CDS.328_mRNA and bin26_SPAdes_re-assembly_contigs.fa_assembly.RAST.CDS.328 and bin26_SPAdes_re-assembly_contigs.fa_assembly.RAST.CDS.818_mRNA and bin26_SPAdes_re-assembly_contigs.fa_assembly.RAST.CDS.1276 and bin26_SPAdes_re-assembly_contigs.fa_assembly.RAST.CDS.192_mRNA and bin26_SPAdes_re-assembly_contigs.fa_assembly.RAST.CDS.192.
- NADP + L-Malate => NADPH + CO2 + Pyruvate in the cytosol. (S)-Malate:NADP+ oxidoreductase(oxaloacetate-decarboxylating) (EC 1.1.1.40), encoded by bin26_SPAdes_re-assembly_contigs.fa_assembly.RAST.CDS.136 and bin26_SPAdes_re-assembly_contigs.fa_assembly.RAST.CDS.136_mRNA.